One subsystem of BovataMiyake (maureencarey/paradigm), a genome-scale metabolic model of an organism or community that the file does not name: 42 reactions and 8 genes.
The model file names no subsystems; reactions are grouped by the subsystem or pathway that their identifiers have in BiGG, VMH, KEGG or MetaCyc, so a group may be only a fragment of its pathway.

- ATP [cytoplasm] + H2O [cytoplasm] + Phosphatidylglycerol (dihexadec-9-enoyl, n-C16:1) [cytoplasm] -> ADP [cytoplasm] + H+ [cytoplasm] + Phosphatidylglycerol (dihexadec-9-enoyl, n-C16:1) [periplasm] + Phosphate [cytoplasm]. Phosphatidylglycerol transport via ABC system (n-C16:1, periplasm), encoded by BOVATA_006310-t37_1-p1 or BOVATA_012290-t37_1-p1 or BOVATA_025780-t37_1-p1.
- ATP [cytoplasm] + Coprogen [extracellular] + H2O [cytoplasm] -> ADP [cytoplasm] + Coprogen [cytoplasm] + H+ [cytoplasm] + Phosphate [cytoplasm]. Coprogen transport via ABC system (periplasm), encoded by BOVATA_020880-t37_1-p1.
- ATP [cytoplasm] + H2O [cytoplasm] + Phosphatidylglycerophosphate (dihexadecanoyl, n-C16:0) [cytoplasm] -> ADP [cytoplasm] + H+ [cytoplasm] + Phosphatidylglycerophosphate (dihexadecanoyl, n-C16:0) [periplasm] + Phosphate [cytoplasm]. Phosphatidylglycerophosphate transport via ABC system (n-C16:0, periplasm), encoded by BOVATA_006310-t37_1-p1 or BOVATA_012290-t37_1-p1 or BOVATA_025780-t37_1-p1.
- ATP [cytoplasm] + H2O [cytoplasm] + Phosphatidylglycerophosphate (dioctadec-11-enoyl, n-C18:1) [cytoplasm] -> ADP [cytoplasm] + H+ [cytoplasm] + Phosphatidylglycerophosphate (dioctadec-11-enoyl, n-C18:1) [periplasm] + Phosphate [cytoplasm]. Phosphatidylglycerophosphate transport via ABC system (n-C18:1, periplasm), encoded by BOVATA_006310-t37_1-p1 or BOVATA_012290-t37_1-p1 or BOVATA_025780-t37_1-p1.
- Aerobactin [extracellular] + ATP [cytoplasm] + H2O [cytoplasm] -> ADP [cytoplasm] + Aerobactin [cytoplasm] + H+ [cytoplasm] + Phosphate [cytoplasm]. Aerobactin transport via ABC system (periplasm), encoded by BOVATA_020880-t37_1-p1.
- ATP [cytoplasm] + H2O [cytoplasm] + Phosphatidylserine (didodecanoyl, n-C12:0) [cytoplasm] -> ADP [cytoplasm] + H+ [cytoplasm] + Phosphate [cytoplasm] + Phosphatidylserine (didodecanoyl, n-C12:0) [periplasm]. Phosphatidylserine transport via ABC system (n-C12:0, periplasm), encoded by BOVATA_006310-t37_1-p1.
- ATP [cytoplasm] + H2O [cytoplasm] + Phosphatidylserine (dihexadecanoyl, n-C16:0) [cytoplasm] -> ADP [cytoplasm] + H+ [cytoplasm] + Phosphate [cytoplasm] + Phosphatidylserine (dihexadecanoyl, n-C16:0) [periplasm]. Phosphatidylserine transport via ABC system (n-C16:0, periplasm), encoded by BOVATA_006310-t37_1-p1.
- ATP [cytoplasm] + H2O [cytoplasm] + 1,2-ditetradecanoyl-sn-glycerol 3-phosphate [cytoplasm] -> ADP [cytoplasm] + H+ [cytoplasm] + 1,2-ditetradecanoyl-sn-glycerol 3-phosphate [periplasm] + Phosphate [cytoplasm]. Phosphatidate transport via ABC system (n-C14:0, periplasm), encoded by BOVATA_006310-t37_1-p1 or BOVATA_012290-t37_1-p1 or BOVATA_025780-t37_1-p1.
- ATP [cytoplasm] + H2O [cytoplasm] + 1,2-dihexadecanoyl-sn-glycerol 3-phosphate [cytoplasm] -> ADP [cytoplasm] + H+ [cytoplasm] + 1,2-dihexadecanoyl-sn-glycerol 3-phosphate [periplasm] + Phosphate [cytoplasm]. Phosphatidate transport via ABC system (n-C16:0, periplasm), encoded by BOVATA_006310-t37_1-p1 or BOVATA_012290-t37_1-p1 or BOVATA_025780-t37_1-p1.
- ATP [cytoplasm] + H2O [cytoplasm] + Phosphatidylserine (ditetradec-7-enoyl, n-C14:1) [cytoplasm] -> ADP [cytoplasm] + H+ [cytoplasm] + Phosphate [cytoplasm] + Phosphatidylserine (ditetradec-7-enoyl, n-C14:1) [periplasm]. Phosphatidylserine transport via ABC system (n-C14:1, periplasm), encoded by BOVATA_006310-t37_1-p1.
- ATP [cytoplasm] + H2O [cytoplasm] + Phosphatidylserine (dihexadec-9-enoyl, n-C16:1) [cytoplasm] -> ADP [cytoplasm] + H+ [cytoplasm] + Phosphate [cytoplasm] + Phosphatidylserine (dihexadec-9-enoyl, n-C16:1) [periplasm]. Phosphatidylserine transport via ABC system (n-C16:1, periplasm), encoded by BOVATA_006310-t37_1-p1.
- ATP [cytoplasm] + H2O [cytoplasm] + Phosphatidylethanolamine (ditetradecanoyl, n-C14:0) [cytoplasm] -> ADP [cytoplasm] + H+ [cytoplasm] + Phosphatidylethanolamine (ditetradecanoyl, n-C14:0) [periplasm] + Phosphate [cytoplasm]. Phosphatidylethanolamine transport via ABC system (n-C14:0, periplasm), encoded by BOVATA_006310-t37_1-p1 or BOVATA_012290-t37_1-p1 or BOVATA_025780-t37_1-p1.
- ATP [cytoplasm] + H2O [cytoplasm] + Phosphatidylglycerol (dihexadecanoyl, n-C16:0) [cytoplasm] -> ADP [cytoplasm] + H+ [cytoplasm] + Phosphatidylglycerol (dihexadecanoyl, n-C16:0) [periplasm] + Phosphate [cytoplasm]. Phosphatidylglycerol transport via ABC system (n-C16:0, periplasm), encoded by BOVATA_006310-t37_1-p1 or BOVATA_012290-t37_1-p1 or BOVATA_025780-t37_1-p1.
- ATP [cytoplasm] + H2O [cytoplasm] + Phosphatidylglycerophosphate (didodecanoyl, n-C12:0) [cytoplasm] -> ADP [cytoplasm] + H+ [cytoplasm] + Phosphatidylglycerophosphate (didodecanoyl, n-C12:0) [periplasm] + Phosphate [cytoplasm]. Phosphatidylglycerophosphate transport via ABC system (n-C12:0, periplasm), encoded by BOVATA_006310-t37_1-p1 or BOVATA_012290-t37_1-p1 or BOVATA_025780-t37_1-p1.
- ATP [cytoplasm] + H2O [cytoplasm] + Phosphatidylglycerophosphate (ditetradec-7-enoyl, n-C14:1) [cytoplasm] -> ADP [cytoplasm] + H+ [cytoplasm] + Phosphatidylglycerophosphate (ditetradec-7-enoyl, n-C14:1) [periplasm] + Phosphate [cytoplasm]. Phosphatidylglycerophosphate transport via ABC system (n-C14:1, periplasm), encoded by BOVATA_006310-t37_1-p1 or BOVATA_012290-t37_1-p1 or BOVATA_025780-t37_1-p1.
- ATP [cytoplasm] + H2O [cytoplasm] + 1,2-didodecanoyl-sn-glycerol 3-phosphate [cytoplasm] -> ADP [cytoplasm] + H+ [cytoplasm] + 1,2-didodecanoyl-sn-glycerol 3-phosphate [periplasm] + Phosphate [cytoplasm]. Phosphatidate transport via ABC system (n-C12:0, periplasm), encoded by BOVATA_006310-t37_1-p1 or BOVATA_012290-t37_1-p1 or BOVATA_025780-t37_1-p1.
- ATP [cytoplasm] + H2O [cytoplasm] + 1,2-dioctadecanoyl-sn-glycerol 3-phosphate [cytoplasm] -> ADP [cytoplasm] + H+ [cytoplasm] + 1,2-dioctadecanoyl-sn-glycerol 3-phosphate [periplasm] + Phosphate [cytoplasm]. Phosphatidate transport via ABC system (n-C18:0, periplasm), encoded by BOVATA_006310-t37_1-p1 or BOVATA_012290-t37_1-p1 or BOVATA_025780-t37_1-p1.
- ATP [cytoplasm] + H2O [cytoplasm] + 1,2-dioctadec-11-enoyl-sn-glycerol 3-phosphate [cytoplasm] -> ADP [cytoplasm] + H+ [cytoplasm] + 1,2-dioctadec-11-enoyl-sn-glycerol 3-phosphate [periplasm] + Phosphate [cytoplasm]. Phosphatidate transport via ABC system (n-C18:1, periplasm), encoded by BOVATA_006310-t37_1-p1 or BOVATA_012290-t37_1-p1 or BOVATA_025780-t37_1-p1.
- ATP [cytoplasm] + H2O [cytoplasm] + Phosphatidylethanolamine (didodecanoyl, n-C12:0) [cytoplasm] -> ADP [cytoplasm] + H+ [cytoplasm] + Phosphatidylethanolamine (didodecanoyl, n-C12:0) [periplasm] + Phosphate [cytoplasm]. Phosphatidylethanolamine transport via ABC system (n-C12:0, periplasm), encoded by BOVATA_006310-t37_1-p1 or BOVATA_012290-t37_1-p1 or BOVATA_025780-t37_1-p1.
- ATP [cytoplasm] + H2O [cytoplasm] + Phosphatidylethanolamine (dioctadecanoyl, n-C18:0) [cytoplasm] -> ADP [cytoplasm] + H+ [cytoplasm] + Phosphatidylethanolamine (dioctadecanoyl, n-C18:0) [periplasm] + Phosphate [cytoplasm]. Phosphatidylethanolamine transport via ABC system (n-C18:0, periplasm), encoded by BOVATA_006310-t37_1-p1 or BOVATA_012290-t37_1-p1 or BOVATA_025780-t37_1-p1.
- ATP [cytoplasm] + H2O [cytoplasm] + Phosphatidylethanolamine (dioctadec-11-enoyl, n-C18:1) [cytoplasm] -> ADP [cytoplasm] + H+ [cytoplasm] + Phosphatidylethanolamine (dioctadec-11-enoyl, n-C18:1) [periplasm] + Phosphate [cytoplasm]. Phosphatidylethanolamine transport via ABC system (n-C18:1, periplasm), encoded by BOVATA_006310-t37_1-p1 or BOVATA_012290-t37_1-p1 or BOVATA_025780-t37_1-p1.
- ATP [cytoplasm] + H2O [cytoplasm] + Phosphatidylglycerol (ditetradec-7-enoyl, n-C14:1) [cytoplasm] -> ADP [cytoplasm] + H+ [cytoplasm] + Phosphatidylglycerol (ditetradec-7-enoyl, n-C14:1) [periplasm] + Phosphate [cytoplasm]. Phosphatidylglycerol transport via ABC system (n-C14:1, periplasm), encoded by BOVATA_006310-t37_1-p1 or BOVATA_012290-t37_1-p1 or BOVATA_025780-t37_1-p1.
- ATP [cytoplasm] + H2O [cytoplasm] + Phosphatidylglycerol (dioctadecanoyl, n-C18:0) [cytoplasm] -> ADP [cytoplasm] + H+ [cytoplasm] + Phosphatidylglycerol (dioctadecanoyl, n-C18:0) [periplasm] + Phosphate [cytoplasm]. Phosphatidylglycerol transport via ABC system (n-C18:0, periplasm), encoded by BOVATA_006310-t37_1-p1 or BOVATA_012290-t37_1-p1 or BOVATA_025780-t37_1-p1.
- ATP [cytoplasm] + H2O [cytoplasm] + Phosphatidylglycerophosphate (ditetradecanoyl, n-C14:0) [cytoplasm] -> ADP [cytoplasm] + H+ [cytoplasm] + Phosphatidylglycerophosphate (ditetradecanoyl, n-C14:0) [periplasm] + Phosphate [cytoplasm]. Phosphatidylglycerophosphate transport via ABC system (n-C14:0, periplasm), encoded by BOVATA_006310-t37_1-p1 or BOVATA_012290-t37_1-p1 or BOVATA_025780-t37_1-p1.
- D-Allose [extracellular] + ATP [cytoplasm] + H2O [cytoplasm] -> ADP [cytoplasm] + D-Allose [cytoplasm] + H+ [cytoplasm] + Phosphate [cytoplasm]. D-allose transport via ABC system (periplasm), encoded by BOVATA_000700-t37_1-p1.
- ATP [cytoplasm] + H2O [cytoplasm] + 1,2-ditetradec-7-enoyl-sn-glycerol 3-phosphate [cytoplasm] -> ADP [cytoplasm] + H+ [cytoplasm] + 1,2-ditetradec-7-enoyl-sn-glycerol 3-phosphate [periplasm] + Phosphate [cytoplasm]. Phosphatidate transport via ABC system (n-C14:1, periplasm), encoded by BOVATA_006310-t37_1-p1 or BOVATA_012290-t37_1-p1 or BOVATA_025780-t37_1-p1.
- ATP [cytoplasm] + Enterochelin [cytoplasm] + H2O [cytoplasm] -> ADP [cytoplasm] + Enterochelin [extracellular] + H+ [cytoplasm] + Phosphate [cytoplasm]. Enterochelin transport2 via ABC system periplasm, encoded by BOVATA_004370-t37_1-p1 or BOVATA_005490-t37_1-p1.
- ATP [cytoplasm] + H2O [cytoplasm] + Phosphatidylethanolamine (dihexadecanoyl, n-C16:0) [cytoplasm] -> ADP [cytoplasm] + H+ [cytoplasm] + Phosphatidylethanolamine (dihexadecanoyl, n-C16:0) [periplasm] + Phosphate [cytoplasm]. Phosphatidylethanolamine transport via ABC system (n-C16:0, periplasm), encoded by BOVATA_006310-t37_1-p1 or BOVATA_012290-t37_1-p1 or BOVATA_025780-t37_1-p1.
- ATP [cytoplasm] + H2O [cytoplasm] + Phosphatidylethanolamine (dihexadec-9enoyl, n-C16:1) [cytoplasm] -> ADP [cytoplasm] + H+ [cytoplasm] + Phosphatidylethanolamine (dihexadec-9enoyl, n-C16:1) [periplasm] + Phosphate [cytoplasm]. Phosphatidylethanolamine transport via ABC system (n-C16:1, periplasm), encoded by BOVATA_006310-t37_1-p1 or BOVATA_012290-t37_1-p1 or BOVATA_025780-t37_1-p1.
- ATP [cytoplasm] + H2O [cytoplasm] + Phosphatidylglycerol (didodecanoyl, n-C12:0) [cytoplasm] -> ADP [cytoplasm] + H+ [cytoplasm] + Phosphatidylglycerol (didodecanoyl, n-C12:0) [periplasm] + Phosphate [cytoplasm]. Phosphatidylglycerol transport via ABC system (n-C12:0, periplasm), encoded by BOVATA_006310-t37_1-p1 or BOVATA_012290-t37_1-p1 or BOVATA_025780-t37_1-p1.
- ATP [cytoplasm] + H2O [cytoplasm] + Phosphatidylglycerol (ditetradecanoyl, n-C14:0) [cytoplasm] -> ADP [cytoplasm] + H+ [cytoplasm] + Phosphatidylglycerol (ditetradecanoyl, n-C14:0) [periplasm] + Phosphate [cytoplasm]. Phosphatidylglycerol transport via ABC system (n-C14:0, periplasm), encoded by BOVATA_006310-t37_1-p1 or BOVATA_012290-t37_1-p1 or BOVATA_025780-t37_1-p1.
- ATP [cytoplasm] + H2O [cytoplasm] + Phosphatidylglycerol (dioctadec-11-enoyl, n-C18:1) [cytoplasm] -> ADP [cytoplasm] + H+ [cytoplasm] + Phosphatidylglycerol (dioctadec-11-enoyl, n-C18:1) [periplasm] + Phosphate [cytoplasm]. Phosphatidylglycerol transport via ABC system (n-C18:1, periplasm), encoded by BOVATA_006310-t37_1-p1 or BOVATA_012290-t37_1-p1 or BOVATA_025780-t37_1-p1.
- Iron (Fe3+) [extracellular] + GTP [cytoplasm] + H2O [cytoplasm] -> Iron (Fe3+) [cytoplasm] + GDP [cytoplasm] + H+ [cytoplasm] + Phosphate [cytoplasm]. Iron (III) transport via ABC system (GTP) (periplasm), encoded by BOVATA_042370-t37_1-p1.
- ATP [cytoplasm] + H2O [cytoplasm] + Phosphatidylglycerophosphate (dihexadec-9-enoyl, n-C16:1) [cytoplasm] -> ADP [cytoplasm] + H+ [cytoplasm] + Phosphatidylglycerophosphate (dihexadec-9-enoyl, n-C16:1) [periplasm] + Phosphate [cytoplasm]. Phosphatidylglycerophosphate transport via ABC system (n-C16:1, periplasm), encoded by BOVATA_006310-t37_1-p1 or BOVATA_012290-t37_1-p1 or BOVATA_025780-t37_1-p1.
- ATP [cytoplasm] + H2O [cytoplasm] + Phosphatidylglycerophosphate (dioctadecanoyl, n-C18:0) [cytoplasm] -> ADP [cytoplasm] + H+ [cytoplasm] + Phosphatidylglycerophosphate (dioctadecanoyl, n-C18:0) [periplasm] + Phosphate [cytoplasm]. Phosphatidylglycerophosphate transport via ABC system (n-C18:0, periplasm), encoded by BOVATA_006310-t37_1-p1 or BOVATA_012290-t37_1-p1 or BOVATA_025780-t37_1-p1.
- ATP [cytoplasm] + H2O [cytoplasm] + KDO(2)-lipid IV(A) [cytoplasm] -> ADP [cytoplasm] + H+ [cytoplasm] + KDO(2)-lipid IV(A) [extracellular] + Phosphate [cytoplasm]. KDO(2)-lipid IV A transport via ABC system (periplasm), encoded by BOVATA_006310-t37_1-p1 or BOVATA_012290-t37_1-p1 or BOVATA_025780-t37_1-p1.
- ATP [cytoplasm] + H2O [cytoplasm] + Phosphatidylserine (dioctadec-11-enoyl, n-C18:1) [cytoplasm] -> ADP [cytoplasm] + H+ [cytoplasm] + Phosphate [cytoplasm] + Phosphatidylserine (dioctadec-11-enoyl, n-C18:1) [periplasm]. Phosphatidylserine transport via ABC system (n-C18:1, periplasm), encoded by BOVATA_006310-t37_1-p1.
- ATP [cytoplasm] + H2O [cytoplasm] + Salmochelin-S4 [cytoplasm] -> ADP [cytoplasm] + H+ [cytoplasm] + Phosphate [cytoplasm] + Salmochelin-S4 [extracellular]. Salmochelin S4 transport via ABC system periplasm, encoded by BOVATA_004370-t37_1-p1 or BOVATA_005490-t37_1-p1.
- ATP [cytoplasm] + H2O [cytoplasm] + Phosphatidylserine (ditetradecanoyl, n-C14:0) [cytoplasm] -> ADP [cytoplasm] + H+ [cytoplasm] + Phosphate [cytoplasm] + Phosphatidylserine (ditetradecanoyl, n-C14:0) [periplasm]. Phosphatidylserine transport via ABC system (n-C14:0, periplasm), encoded by BOVATA_006310-t37_1-p1.
- ATP [cytoplasm] + H2O [cytoplasm] + 1,2-dihexadec-9-enoyl-sn-glycerol 3-phosphate [cytoplasm] -> ADP [cytoplasm] + H+ [cytoplasm] + 1,2-dihexadec-9-enoyl-sn-glycerol 3-phosphate [periplasm] + Phosphate [cytoplasm]. Phosphatidate transport via ABC system (n-C16:1, periplasm), encoded by BOVATA_006310-t37_1-p1 or BOVATA_012290-t37_1-p1 or BOVATA_025780-t37_1-p1.
- ATP [cytoplasm] + H2O [cytoplasm] + Phosphatidylserine (dioctadecanoyl, n-C18:0) [cytoplasm] -> ADP [cytoplasm] + H+ [cytoplasm] + Phosphate [cytoplasm] + Phosphatidylserine (dioctadecanoyl, n-C18:0) [periplasm]. Phosphatidylserine transport via ABC system (n-C18:0, periplasm), encoded by BOVATA_006310-t37_1-p1.
- ATP [cytoplasm] + H2O [cytoplasm] + Phosphatidylethanolamine (ditetradec-7-enoyl, n-C14:1) [cytoplasm] -> ADP [cytoplasm] + H+ [cytoplasm] + Phosphatidylethanolamine (ditetradec-7-enoyl, n-C14:1) [periplasm] + Phosphate [cytoplasm]. Phosphatidylethanolamine transport via ABC system (n-C14:1, periplasm), encoded by BOVATA_006310-t37_1-p1 or BOVATA_012290-t37_1-p1 or BOVATA_025780-t37_1-p1.

Genes: BOVATA_006310-t37_1-p1, BOVATA_012290-t37_1-p1, BOVATA_025780-t37_1-p1, BOVATA_020880-t37_1-p1, BOVATA_000700-t37_1-p1, BOVATA_004370-t37_1-p1, BOVATA_005490-t37_1-p1, BOVATA_042370-t37_1-p1

Subsystem: Transport, Inner Membrane